Glyoxylate and dicarboxylate metabolism in Tannerella sp. 6_1_58FAA_CT1
Subsystem of 665949.0 (lanl/friendlyNets), a genome-scale metabolic model of Tannerella sp. 6_1_58FAA_CT1. It holds 6 reactions and 6 genes.
The model file names no subsystems; reactions are grouped by the subsystem or pathway that their identifiers have in BiGG, VMH, KEGG or MetaCyc, so a group may be only a fragment of its pathway.

reaction | equation | compartment | EC | gene rule | PMID
rxn00006_c0: hydrogen-peroxide:hydrogen-peroxide oxidoreductase | 2 H2O + O2 -> 2 H2O2 | cytosol | 1.11.1.21, 1.11.1.6 | EHL86726.1 | -
rxn00328_c0: 4-hydroxy-2-oxoglutarate glyoxylate-lyase (pyruvate-forming) | 4-Hydroxy-2-oxoglutarate <-> Pyruvate + Glyoxalate | cytosol | 4.1.3.16, 4.1.3.42 | EHL87070.1 and EHL87070.1 | -
rxn00324_c0: Glycolate:NADP+ oxidoreductase | Glycolate + NADP <-> Glyoxalate + NADPH + H+ | cytosol | 1.1.1.26, 1.1.1.79 | EHL82276.1 or EHL82276.1 | -
rxn00512_c0: Glycolate:NAD+ oxidoreductase | NAD + Glycolate <-> NADH + Glyoxalate + H+ | cytosol | 1.1.1.26, 1.1.1.29, 1.1.99.14 | EHL82276.1 | -
rxn00691_c0: 10-Formyltetrahydrofolate amidohydrolase | H2O + 10-Formyltetrahydrofolate -> Formate + H+ + Tetrahydrofolate | cytosol | 3.5.1.10 | EHL88234.1 | -
rxn00980_c0: 2-Phosphoglycolate phosphohydrolase | 2-Phosphoglycolate + H2O -> Phosphate + Glycolate | cytosol | 3.1.3.18 | EHL82629.1 or EHL81631.1 | -